One subsystem of AGORA2 Escherichia coli 2875150, a genome-scale metabolic model of Escherichia coli 2875150, version 2.01: 5 reactions and 7 genes.

reaction | equation | compartment | EC | gene rule | PMID
Propanoate:CoA ligase (AMP-forming) irreversible | ATP + H+ + Propionate -> Propinol adenylate + Diphosphate | cytosol | - | WP_000078239.1 or EC2875150_RS01955 | -
Propinol Adenylate:Coa Ligase (AMP-Forming) Ec:6.2.1.17 Ec:6.2.1.1 | Propinol adenylate + CoA <-> AMP + H+ + Propanoyl-CoA | cytosol | 6.2.1.17 | WP_000078239.1 or EC2875150_RS01955 | -
ATP:(R)-Glycerate 3-Phosphotransferase Ec:2.7.1.31 | ATP + D-glycerate -> 3-Phospho-D-glycerate + ADP + H+ | cytosol | 2.7.1.31 | EC2875150_RS19875 or (EC2875150_RS13775 or EC2875150_RS09860 or WP_000789751.1) | -
Isocitrate:NADP+ Oxidoreductase (Decarboxylating) Ec:1.1.1.42 | Isocitrate + NADP+ <-> oxalatosuccinate(3-) + H+ + NADPH | cytosol | 1.1.1.42 | EC2875150_RS16300 | -
Oxalosuccinate:NADP+ Oxidoreductase (Decarboxylating) Ec:1.1.1.42 | oxalatosuccinate(3-) + H+ -> 2-Oxoglutarate + CO2 | cytosol | 1.1.1.42 | EC2875150_RS16300 | -

Subsystem: Unassigned